Cardiolipin Biosynthesis CL(i-12:0/i-12:0/23:0/a-25:0) (SMP0376004)

Organism: Homo sapiens
Category: Metabolite Pathway / Metabolic

Summary:
Cardiolipin (CL) is an important component of the inner mitochondrial membrane where it constitutes about 20% of the total lipid composition. It is essential for the optimal function of numerous enzymes that are involved in mitochondrial energy metabolism (Wikipedia). Cardiolipin biosynthesis occurs mainly in the mitochondria, but there also exists an alternative synthesis route for CDP-diacylglycerol that takes place in the endoplasmic reticulum. This second route may supplement this pathway. All membrane-localized enzymes are coloured dark green in the image. First, dihydroxyacetone phosphate (or glycerone phosphate) from glycolysis is used by the cytosolic enzyme glycerol-3-phosphate dehydrogenase [NAD(+)] to synthesize sn-glycerol 3-phosphate. Second, the mitochondrial outer membrane enzyme glycerol-3-phosphate acyltransferase esterifies an acyl-group to the sn-1 position of sn-glycerol 3-phosphate to form 1-acyl-sn-glycerol 3-phosphate (lysophosphatidic acid or LPA). Third, the enzyme 1-acyl-sn-glycerol-3-phosphate acyltransferase converts LPA into phosphatidic acid (PA or 1,2-diacyl-sn-glycerol 3-phosphate) by esterifying an acyl-group to the sn-2 position of the glycerol backbone. PA is then transferred to the inner mitochondrial membrane to continue cardiolipin synthesis. Fourth, magnesium-dependent phosphatidate cytidylyltransferase catalyzes the conversion of PA into CDP-diacylglycerol. Fifth, CDP-diacylglycerol--glycerol-3-phosphate 3-phosphatidyltransferase synthesizes phosphatidylglycerophosphate (PGP). Sixth, phosphatidylglycerophosphatase and protein-tyrosine phosphatase dephosphorylates PGP to form phosphatidylglycerol (PG). Last, cardiolipin synthase catalyzes the synthesis of cardiolipin by transferring a phosphatidyl group from a second CDP-diacylglycerol to PG. It requires a divalent metal cation cofactor.

Proteins:
Glycerol-3-phosphate dehydrogenase [NAD(+)], cytoplasmic (GPD1, P21695); 1-Acyl-sn-glycerol-3-phosphate acyltransferase epsilon (AGPAT5, Q9NUQ2); Phosphatidate cytidylyltransferase 2 (CDS2, O95674); CDP-diacylglycerol--glycerol-3-phosphate 3-phosphatidyltransferase, mitochondrial (PGS1, Q32NB8); Phosphatidylglycerophosphatase and protein-tyrosine phosphatase 1 (PTPMT1, Q8WUK0); Cardiolipin synthase (CRLS1, Q9UJA2); Glycerol-3-phosphate acyltransferase

Genes in the diagram:
GPAM

Metabolites:
CDP-DG(i-12:0/i-12:0); Coenzyme A; Cytidine monophosphate; Cytidine triphosphate; Dihydroxyacetone phosphate; Glycerol 3-phosphate; Hydrogen Ion; Isododecanoyl-CoA; LysoPA(i-12:0/0:0); NAD; NADH; PA(i-12:0/i-12:0); PG(16:0/16:0); PGP(i-12:0/i-12:0); Phosphate; Pyrophosphate; Water

Reactions among these elements:
1. Dihydroxyacetone phosphate + NADH => Glycerol 3-phosphate + NAD; catalysed by Glycerol-3-phosphate dehydrogenase [NAD(+)], cytoplasmic (GPD1)
2. Isododecanoyl-CoA + Glycerol 3-phosphate => Coenzyme A + LysoPA(i-12:0/0:0); catalysed by Glycerol-3-phosphate acyltransferase (GPAM)
3. LysoPA(i-12:0/0:0) + Isododecanoyl-CoA => PA(i-12:0/i-12:0) + Coenzyme A; catalysed by 1-Acyl-sn-glycerol-3-phosphate acyltransferase epsilon (AGPAT5)
4. Cytidine triphosphate + PA(i-12:0/i-12:0) => Pyrophosphate + CDP-DG(i-12:0/i-12:0); catalysed by Phosphatidate cytidylyltransferase 2 (CDS2)
5. CDP-DG(i-12:0/i-12:0) + Glycerol 3-phosphate => PGP(i-12:0/i-12:0) + Cytidine monophosphate; catalysed by CDP-diacylglycerol--glycerol-3-phosphate 3-phosphatidyltransferase, mitochondrial (PGS1)

References:
PMID 16678169, PMID 21173190, PMID 22409430, PMID 16460752, PMID 24549054, PMID 7772607, PMID 14702039, PMID 17974005